UTI89 (PaulineGHG/aucomana): lipoprotein posttranslational modification
Organism: an organism or community that the file does not name
4 reactions and 4 genes.

- an L-1-phosphatidyl-sn-glycerol + a [prolipoprotein]-L-cysteine -> sn-glycerol 1-phosphate + H+ + a [prolipoprotein]-S-1,2-diacyl-sn-glyceryl-L-cysteine in the cytosol. phosphatidylglycerol-prolipoprotein diacylglyceryl transferase, encoded by UTI89_C3230.
- a [prolipoprotein]-S-1,2-diacyl-sn-glyceryl-L-cysteine + H2O -> an (S-diacyl-sn-glyceryl)-L-cysteinyl-[apolipoprotein] + a lipoprotein signal peptide in the cytosol. lipoprotein signal peptidase, encoded by UTI89_C0029.
- an (S-diacyl-sn-glyceryl)-L-cysteinyl-[apolipoprotein] + a phosphoglyceride -> an N-acyl-(S-diacyl-sn-glyceryl)-L-cysteinyl-[lipoprotein] + a 1-lyso-phospholipid + H+ in the cytosol. apolipoprotein N-acyltransferase, encoded by UTI89_C0655.
- a lipoprotein signal peptide + H2O -> a peptide in the cytosol. protease IV, a signal peptide peptidase, encoded by UTI89_C1962.